One subsystem of Luo2022 - iLJ1162-genome-scale metabolic network Shewanella oneidensis MR-1 (matthew169169/aivc), a genome-scale metabolic model of Shewanella oneidensis MR-1: 20 reactions and 23 genes.
The model file names no subsystems; reactions are grouped by the subsystem or pathway that their identifiers have in BiGG, VMH, KEGG or MetaCyc, so a group may be only a fragment of its pathway.

1. rxn03397_c0, EC 2.1.1.201
   S-Adenosyl-L-methionine + 2-Octaprenyl-6-methoxy-1,4-benzoquinone → S-Adenosyl-homocysteine + H+ + 2-Octaprenyl-3-methyl-6-methoxy-1,4-benzoquinone  (cytosol)
   Genes: SO_4199

2. 3-demethylubiquinone-9 3-o-methyltransferase, EC 2.1.1.64
   S-Adenosyl-L-methionine + 2-Octaprenyl-3-methyl-5-hydroxy-6-methoxy-1,4-benzoquinone ⇌ S-Adenosyl-homocysteine + 3 H+ + Ubiquinone-8  (cytosol)
   Genes: SO_2413

3. S adenosyl L methionine 3 all trans octaprenylbenzene 1 2 diol 2 O methyltransferase, EC 2.1.1.222
   S-Adenosyl-L-methionine + 2-Octaprenyl-6-hydroxyphenol ⇌ S-Adenosyl-homocysteine + H+ + 2-Octaprenyl-6-methoxyphenol  (cytosol)
   Genes: SO_2413

4. S-adenosyl-L-methionine:2-nonaprenyl-3-methyl-5-hydroxy-6-methoxy-1,4-benzoquinone 3-O-methyltransferase, EC 2.1.1.64
   S-Adenosyl-L-methionine + 3-Demethylubiquinone-9 ⇌ S-Adenosyl-homocysteine + Ubiquinone-9  (cytosol)
   Genes: SO_2413

5. 2 Octaprenyl 3 methyl 6 methoxy 1 4 benzoquinone NADPH2 oxygen oxidoreductase, EC 1.14.13.-
   NADPH + O2 + 3 H+ + 2-Octaprenyl-3-methyl-6-methoxy-1,4-benzoquinone → H2O + NADP + 2-Octaprenyl-3-methyl-5-hydroxy-6-methoxy-1,4-benzoquinone  (cytosol)
   Genes: SO_1183 or SO_0778

6. L-Tyrosine:2-oxoglutarate aminotransferase, EC 2.6.1.9
   2-Oxoglutarate + L-Tyrosine ⇌ L-Glutamate + p-hydroxyphenylpyruvate  (cytosol)
   Genes: SO_2483 or SO_2406 or SO_2282 or SO_2350 or SO_2350 or SO_2072

7. 4 Hydroxyphenylpyruvate oxygen oxidoreductase hydroxylating decarboxylating, EC 1.13.11.27
   O2 + p-hydroxyphenylpyruvate → CO2 + Homogentisate  (cytosol)
   Genes: SO_1962

8. chorismate pyruvate-lyase (4-hydroxybenzoate-forming), EC 4.1.3.40
   Chorismate → Pyruvate + 4-Hydroxybenzoate  (cytosol)
   Genes: SO_0131

9. solanesyl-diphosphate:4-hydroxybenzoate nonaprenyltransferase, EC 2.5.1.39
   4-Hydroxybenzoate + Solanesyl diphosphate ⇌ PPi + H+ + Nonaprenyl-4-hydroxybenzoate  (cytosol)
   Genes: SO_0468

10. all trans octaprenyl diphosphate 4 hydroxybenzoate 3 octaprenyltransferase, EC 2.5.1.39
   4-Hydroxybenzoate + Farnesylfarnesylgeraniol → PPi + H+ + 3-Octaprenyl-4-hydroxybenzoate  (cytosol)
   Genes: SO_0468

11. 3 octaprenyl 4 hydroxybenzoate carboxy lyase, EC 4.1.1.98
   H+ + 3-Octaprenyl-4-hydroxybenzoate → CO2 + 2-Octaprenylphenol  (cytosol)
   Genes: SO_0506 or SO_3804

12. rxn03394, EC 1.14.13.-
   NADPH + O2 + H+ + 2-Octaprenylphenol → H2O + NADP + 2-Octaprenyl-6-hydroxyphenol  (cytosol)
   Genes: SO_4201

13. rxn04674, EC 2.1.1.163
   S-Adenosyl-L-methionine + Demethylphylloquinone → S-Adenosyl-homocysteine + H+ + Vitamin K1  (cytosol)
   Genes: SO_4199

14. Chorismate hydroxymutase, EC 5.4.4.2
   Chorismate ⇌ Isochorismate  (cytosol)
   Genes: SO_4713

15. 2 succinyl 5 enolpyruvyl 6 hydroxy 3 cyclohexene 1 carboxylate synthase, EC 2.2.1.9
   2-Oxoglutarate + H+ + Isochorismate → CO2 + 2-Succinyl-5-enolpyruvyl-6-hydroxy-3-cyclohexene-1-carboxylate  (cytosol)
   Genes: SO_4573

16. 2-succinyl-6-hydroxy-2,4-cyclohexadiene-1-carboxylate synthase, EC 4.2.99.20
   2-Succinyl-5-enolpyruvyl-6-hydroxy-3-cyclohexene-1-carboxylate → Pyruvate + SHCHC  (cytosol)
   Genes: SO_4574

17. 1R 6R 6 hydroxy 2 succinylcyclohexa 2 4 diene 1 carboxylate hydrolyase 2 succinylbenzoate forming, EC 4.2.1.113
   SHCHC → H2O + Succinylbenzoate  (cytosol)
   Genes: SO_4575

18. O-Succinylbenzoate:CoA ligase (AMP-forming), EC 6.2.1.26
   ATP + CoA + Succinylbenzoate → PPi + AMP + H+ + Succinylbenzoyl-CoA  (cytosol)
   Genes: SO_4576

19. 4 2 carboxyphenyl 4 oxobutanoyl CoA dehydratase cyclizing, EC 4.1.3.36
   H+ + Succinylbenzoyl-CoA → H2O + 1,4-Dihydroxy-2-naphthoyl-CoA  (cytosol)
   Genes: SO_4739 or SO_1893

20. 4-Hydroxybenzoyl-CoA hydrolase, EC 3.1.2.23
   H2O + 4-Hydroxybenzoyl-CoA → CoA + H+ + 4-Hydroxybenzoate  (cytosol)
   Genes: SO_2752

Genes: SO_0468, SO_4199, SO_4574, SO_2483, SO_2406, SO_2282, SO_2350, SO_2072, SO_0131, SO_1183, SO_0778, SO_1962, SO_0506, SO_3804, SO_4573, SO_4739, SO_1893, SO_4201, SO_4576, SO_4713, SO_4575, SO_2413, SO_2752

Subsystem: Ubiquinone and other terpenoid-quinone biosynthesis